AGORA 1.03 Coprococcus comes ATCC 27758: Tyrosine metabolism
Organism: Coprococcus comes ATCC 27758
3 reactions and 3 genes.

1. prephenate dehydrogenase (PPND), EC 1.3.1.12
   NAD+ + Prephenate => 3-(4-hydroxyphenyl)pyruvate + CO2 + NADH  (cytosol)
   Genes: 470146.3.peg.1452

2. Tyrosine Transaminase (TYRTA), EC 2.6.1.1, 2.6.1.5, 2.6.1.57
   2-Oxoglutarate + L-tyrosine <=> 3-(4-hydroxyphenyl)pyruvate + L-glutamate(1-)  (cytosol)
   Genes: 470146.3.peg.488 or 470146.3.peg.2771

3. PrephenateNADP+ oxidoreductase(decarboxylating) (PPND2), EC 1.3.1.13
   NADP+ + Prephenate => 3-(4-hydroxyphenyl)pyruvate + CO2 + NADPH  (cytosol)
   Genes: 470146.3.peg.1452

Genes: 470146.3.peg.1452, 470146.3.peg.488, 470146.3.peg.2771